bin5.fa_assembly.RAST.mdl (vicru93/Community-scale-metabolic-modelling-in-AD): Methane metabolism
Organism: an organism or community that the file does not name
5 reactions and 6 genes.
The model file names no subsystems; reactions are grouped by the subsystem or pathway that their identifiers have in BiGG, VMH, KEGG or MetaCyc, so a group may be only a fragment of its pathway.

- D-fructose-1,6-bisphosphate <-> Glycerone-phosphate + Glyceraldehyde3-phosphate in the cytosol. D-fructose-1,6-bisphosphate D-glyceraldehyde-3-phosphate-lyase (glycerone-phosphate-forming) (EC 4.1.2.13), encoded by bin5.fa_assembly.RAST.CDS.1085_mRNA and bin5.fa_assembly.RAST.CDS.1085. Rhea 14732; KEGG R01068; MetaNetX MNXR99459.
- H2O + S-Formylglutathione <-> GSH + Formate + H+ in the cytosol. S-Formylglutathione hydrolase (EC 3.1.2.12), encoded by bin5.fa_assembly.RAST.CDS.719 and bin5.fa_assembly.RAST.CDS.719_mRNA. Rhea 14964, 14962; KEGG R00527; MetaNetX MNXR104357.
- GSH + Formaldehyde <-> S-(Hydroxymethyl)glutathione in the cytosol. S-(hydroxymethyl)glutathione synthase (EC 4.4.1.22), no gene assigned. Rhea 22489, 22491; KEGG R06982; MetaNetX MNXR99239.
- CoM [cytosol] + 5-Methyl-H4MPT [cytosol] + 2 Na+ [cytosol] <-> H4MPT [cytosol] + Methyl CoM [cytosol] + 2 Na+ [extracellular space]. 5-Methyl-5,6,7,8-tetrahydromethanopterin:2-mercaptoethanesulfonate 2-methyltransferas (EC 2.1.1.86), encoded by bin5.fa_assembly.RAST.CDS.1382 and bin5.fa_assembly.RAST.CDS.1382_mRNA. KEGG R04347; MetaNetX MNXR108830, MNXR142031.
- H2O + D-fructose-1,6-bisphosphate -> Phosphate + D-fructose-6-phosphate in the cytosol. D-Fructose-1,6-bisphosphate 1-phosphohydrolase (EC 3.1.3.11), no gene assigned. Rhea 11067, 11065; KEGG R00762; MetaNetX MNXR138346.